# Cardiolipin Biosynthesis CL(a-13:0/i-24:0/i-14:0/i-14:0) (SMP0048951, PW049859)

Organism: Homo sapiens
Category: Disease

## Description
Cardiolipin (CL) is an important component of the inner mitochondrial membrane where it constitutes about 20% of the total lipid composition. It is essential for the optimal function of numerous enzymes that are involved in mitochondrial energy metabolism. (Wikipedia) Cardiolipin biosynthesis occurs mainly in the mitochondria, but there also exists an alternative synthesis route for CDP-diacylglycerol that takes place in the endoplasmic reticulum. This second route may supplement this pathway. All membrane-localized enzymes are coloured dark green in the image. First, dihydroxyacetone phosphate (or glycerone phosphate) from glycolysis is used by the cytosolic enzyme glycerol-3-phosphate dehydrogenase [NAD(+)] to synthesize sn-glycerol 3-phosphate. Second, the mitochondrial outer membrane enzyme glycerol-3-phosphate acyltransferase esterifies an acyl-group to the sn-1 position of sn-glycerol 3-phosphate to form 1-acyl-sn-glycerol 3-phosphate (lysophosphatidic acid or LPA). Third, the enzyme 1-acyl-sn-glycerol-3-phosphate acyltransferase converts LPA into phosphatidic acid (PA or 1,2-diacyl-sn-glycerol 3-phosphate) by esterifying an acyl-group to the sn-2 position of the glycerol backbone. PA is then transferred to the inner mitochondrial membrane to continue cardiolipin synthesis. Fourth, magnesium-dependent phosphatidate cytidylyltransferase catalyzes the conversion of PA into CDP-diacylglycerol. Fifth, CDP-diacylglycerol--glycerol-3-phosphate 3-phosphatidyltransferase synthesizes phosphatidylglycerophosphate (PGP). Sixth, phosphatidylglycerophosphatase and protein-tyrosine phosphatase dephosphorylates PGP to form phosphatidylglycerol (PG). Last, cardiolipin synthase catalyzes the synthesis of cardiolipin by transferring a phosphatidyl group from a second CDP-diacylglycerol to PG. It requires a divalent metal cation cofactor. Newly synthesized cardiolipins undergo remodeling, a process carried out by the enzyme tafazzin. A mutated tafazzin gene disrupts this post-synthetic remodeling and causes Barth syndrome (BTHS), an X-linked human disease (PMID: 16973164). BTHS patients seem to lack acyl specificity and consequently, many potential cardiolipin species can exist (PMID: 16226238).

## Proteins
Phosphatidate cytidylyltransferase 2 (CDS2, O95674); Cardiolipin synthase (CRLS1, Q9UJA2); CDP-diacylglycerol--glycerol-3-phosphate 3-phosphatidyltransferase, mitochondrial (PGS1, Q32NB8); Glycerol-3-phosphate acyltransferase 1, mitochondrial (GPAM, Q9HCL2); Glycerol-3-phosphate dehydrogenase [NAD(+)], cytoplasmic (GPD1, P21695); Phosphatidylglycerophosphatase and protein-tyrosine phosphatase 1 (PTPMT1, Q8WUK0); 1-acyl-sn-glycerol-3-phosphate acyltransferase epsilon (AGPAT5, Q9NUQ2)

## Metabolites
Anteisotridecanoyl-CoA; CDP-DG(a-13:0/i-24:0); CDP-DG(i-14:0/i-14:0); CL(a-13:0/i-24:0/i-14:0/i-14:0); Coenzyme A; Cytidine monophosphate; Cytidine triphosphate; Dihydroxyacetone phosphate; Glycerol 3-phosphate; Hydrogen Ion; Isotetracosanoyl-CoA; LPA(a-13:0/0:0); NAD; NADH; PA(a-13:0/i-24:0); PG(a-13:0/i-24:0); PGP(a-13:0/i-24:0); Phosphate; Pyrophosphate; Water

## Reactions
1. NADH + Dihydroxyacetone phosphate + Hydrogen Ion => NAD + Glycerol 3-phosphate; enzyme: Glycerol-3-phosphate dehydrogenase [NAD(+)], cytoplasmic (GPD1)
2. Anteisotridecanoyl-CoA + Glycerol 3-phosphate => Coenzyme A + LPA(a-13:0/0:0); enzyme: Glycerol-3-phosphate acyltransferase 1, mitochondrial (GPAM)
3. Isotetracosanoyl-CoA + LPA(a-13:0/0:0) => Coenzyme A + PA(a-13:0/i-24:0); enzyme: 1-acyl-sn-glycerol-3-phosphate acyltransferase epsilon (AGPAT5)
4. PA(a-13:0/i-24:0) + Cytidine triphosphate => CDP-DG(a-13:0/i-24:0) + Pyrophosphate; enzyme: Phosphatidate cytidylyltransferase 2 (CDS2); EC 2.7.7.41
5. CDP-DG(a-13:0/i-24:0) + Glycerol 3-phosphate => Cytidine monophosphate + PGP(a-13:0/i-24:0); enzyme: CDP-diacylglycerol--glycerol-3-phosphate 3-phosphatidyltransferase, mitochondrial (PGS1); EC 2.7.8.5
6. Water + PGP(a-13:0/i-24:0) => PG(a-13:0/i-24:0) + Phosphate; enzyme: Phosphatidylglycerophosphatase and protein-tyrosine phosphatase 1 (PTPMT1)
7. CDP-DG(i-14:0/i-14:0) + PG(a-13:0/i-24:0) => Cytidine monophosphate + CL(a-13:0/i-24:0/i-14:0/i-14:0); enzyme: Cardiolipin synthase (CRLS1)

## Linked pathways
Glycolysis via Dihydroxyacetone phosphate

## References
PMID 16678169, PMID 21173190, PMID 22409430, PMID 18238778, PMID 16460752, PMID 24549054, PMID 7772607, PMID 14702039, PMID 17974005